Ascorbate and aldarate metabolism in Myxococcus fulvus (strain ATCC BAA-855 / HW-1)
Subsystem of Path2Models BMID000000142005, a genome-scale metabolic model of Myxococcus fulvus (strain ATCC BAA-855 / HW-1). It holds 1 reaction and 3 genes.
The model assigns no subsystems; reactions are grouped by the KEGG pathway of their KEGG reaction, so a group may be only a fragment of its pathway. Arrows are two-way because the pipeline did not curate directions.

reaction | equation | compartment | EC | gene rule | PMID
MNXR24865_i: UDP-glucose:NAD+ 6-oxidoreductase | H2O + UDP-D-glucose(2-) + 2 NAD(+) ⇌ 3 H(+) + 2 NADH(2-) + UDP-alpha-D-glucuronate(3-) | intracellular | 1.1.1.22 | LILAB_03385 or MetaCyc_GJEO_96_MONOMER or MetaCyc_GJEO_672_MONOMER | -